# Selenocompound metabolism - Nocardioides sp. WV_118_6
KEGG pathway nocw00450
Organism: Nocardioides sp. WV_118_6 (Prokaryotes > Bacteria > Actinomycetota > Nocardioides)
The steps and any description are KEGG's general ones. This genome's genes are matched to them by orthology.
Only part of this genome's gene assignments is listed here.
Class: Metabolism > Metabolism of other amino acids

[Reactions]
* Hydrogen selenide => Selenophosphoric acid. ATP + Hydrogen selenide + H2O <=> AMP + Selenophosphoric acid + Orthophosphate (R03595, EC 2.7.9.3). Catalysed by selenide, water dikinase: selD (ABFU82_00185).
* L-Seryl-tRNA(Sec) + Selenophosphoric acid => L-Selenocysteinyl-tRNA(Sec). L-Seryl-tRNA(Sec) + Selenophosphoric acid <=> L-Selenocysteinyl-tRNA(Sec) + Orthophosphate (R08219, EC 2.9.1.1). Catalysed by L-seryl-tRNA(Ser) seleniumtransferase: selA (ABFU82_00195).
* Selenate => Adenylyl selenate. ATP + Selenate <=> Diphosphate + Adenylyl selenate (R04929, EC 2.7.7.4). Catalysed by sulfate adenylyltransferase subunit 2: cysD (ABFU82_14985).
* Selenohomocysteine => L-Selenomethionine. Selenohomocysteine + 5-Methyltetrahydropteroyltri-L-glutamate <=> L-Selenomethionine + Tetrahydropteroyltri-L-glutamate (R09365, EC 2.1.1.13). Catalysed by 5-methyltetrahydrofolate--homocysteine methyltransferase: metH (ABFU82_06435).
